Pantothenate and CoA biosynthesis in Methylomonas koyamae
Subsystem of mko_3212model (xinlia/BuildGEM), a genome-scale metabolic model of Methylomonas koyamae. It holds 3 reactions.
The model file names no subsystems; reactions are grouped by the subsystem or pathway that their identifiers have in BiGG, VMH, KEGG or MetaCyc, so a group may be only a fragment of its pathway.

reaction | equation | compartment | EC | gene rule | PMID
APCPT: ATP:pantothenoyl-L-cysteine 4'-phosphotransferase | N-Pantothenoylcysteine + ATP C10H12N5O13P3 → N-((R)-4-Phosphopantothenoyl)-L-cysteine + ADP C10H12N5O10P2 + H+ | cytosol | 2.7.1.33 | - | -
PBAL: Pantoate---beta-alanine ligase | Beta-Alanine + (R)-Pantoate + ATP C10H12N5O13P3 → (R)-Pantothenate + AMP C10H12N5O7P + 2 H+ + Diphosphate | cytosol | 6.3.2.1 | - | -
APNPT: ATP:pantetheine 4'-phosphotransferase | Pantetheine + ATP C10H12N5O13P3 → ADP C10H12N5O10P2 + H+ + Pantetheine 4'-phosphate | cytosol | 2.7.1.33, 2.7.1.34 | - | -